pairedModel_I3M17_Kbase.sbml_C1R06_Kbase (ashi198/FBA_analysis): Reactions with no subsystem (part 13 of 14)
Organism: an organism or community that the file does not name
1990 reactions.

1709. Prephenate NADP plus oxidoreductasedecarboxylating (C1R06_Kbase.sbml_R_rxn01269_c0)
   NADP + Prephenate → CO2 + NADPH + p hydroxyphenylpyruvate  (cytosol_0)
   Note: PROTEIN_ASSOCIATION:C1R06.fsa_assembly.RAST.CDS.1355

1710. chorismate pyruvate lyase 4 hydroxybenzoate forming (C1R06_Kbase.sbml_R_rxn00966_c0)
   Chorismate → Pyruvate + 4 Hydroxybenzoate  (cytosol_0)
   Note: PROTEIN_ASSOCIATION:C1R06.fsa_assembly.RAST.CDS.4139

1711. solanesyl diphosphate 4 hydroxybenzoate nonaprenyltransferase (C1R06_Kbase.sbml_R_rxn05034_c0)
   4 Hydroxybenzoate + Solanesyl diphosphate → PPi + H plus + Nonaprenyl 4 hydroxybenzoate  (cytosol_0)
   Note: PROTEIN_ASSOCIATION:C1R06.fsa_assembly.RAST.CDS.4138

1712. chorismate pyruvate lyase amino accepting anthranilate forming (C1R06_Kbase.sbml_R_rxn00726_c0)
   NH3 + Chorismate → H plus + H2O + Pyruvate + Anthranilate  (cytosol_0)
   Note: PROTEIN_ASSOCIATION:(C1R06.fsa_assembly.RAST.CDS.1261 and C1R06.fsa_assembly.RAST.CDS.1275)

1713. chorismate hydroxymutase (C1R06_Kbase.sbml_R_rxn01258_c0)
   Chorismate → Isochorismate  (cytosol_0)
   Note: PROTEIN_ASSOCIATION:Unknown

1714. Isochorismate pyruvate hydrolase (C1R06_Kbase.sbml_R_rxn02177_c0)
   H2O + Isochorismate → Pyruvate + 2 3 Dihydroxy 2 3 dihydrobenzoate  (cytosol_0)
   Note: PROTEIN_ASSOCIATION:(C1R06.fsa_assembly.RAST.CDS.1281 or C1R06.fsa_assembly.RAST.CDS.1927 or C1R06.fsa_assembly.RAST.CDS.2689)

1715. CDP phosphohydrolase (C1R06_Kbase.sbml_R_rxn00366_c0)
   CDP + H2O → 2 H plus + Phosphate + CMP  (cytosol_0)
   Note: PROTEIN_ASSOCIATION:C1R06.fsa_assembly.RAST.CDS.1377

1716. 3 indol 3 ylpyruvate ferredoxin oxidoreductase decarboxylating CoA indole acetylating (C1R06_Kbase.sbml_R_rxn07193_c0)
   CoA + Oxidizedferredoxin + Indolepyruvate ⇌ CO2 + Reducedferredoxin + S 2 Indol 3 ylacetyl CoA  (cytosol_0)
   Note: PROTEIN_ASSOCIATION:C1R06.fsa_assembly.RAST.CDS.2451

1717. Ferredoxin NADP plus oxidoreductase (C1R06_Kbase.sbml_R_rxn14159_c0)
   NADPH + 2 Oxidizedferredoxin → H plus + NADP + 2 Reducedferredoxin  (cytosol_0)
   Note: PROTEIN_ASSOCIATION:C1R06.fsa_assembly.RAST.CDS.3275

1718. Nicotinate nucleotide dimethylbenzimidazole phospho D ribosyltransferase (C1R06_Kbase.sbml_R_rxn02897_c0)
   Nicotinate ribonucleotide + Dimethylbenzimidazole → H plus + Niacin + alpha Ribazole 5 phosphate  (cytosol_0)
   Note: PROTEIN_ASSOCIATION:Unknown

1719. R04594 (C1R06_Kbase.sbml_R_rxn03150_c0)
   H2O + alpha Ribazole 5 phosphate → Phosphate + alpha Ribazole  (cytosol_0)
   Note: PROTEIN_ASSOCIATION:Unknown

1720. R05223 (C1R06_Kbase.sbml_R_rxn03538_c0)
   Adenosylcobinamide GDP + alpha Ribazole → H plus + GMP + Calomide  (cytosol_0)
   Note: PROTEIN_ASSOCIATION:Unknown

1721. glycerone phosphate phosphate lyase methylglyoxal forming (C1R06_Kbase.sbml_R_rxn00748_c0)
   Glycerone phosphate → Phosphate + 2 Oxopropanal  (cytosol_0)
   Note: PROTEIN_ASSOCIATION:C1R06.fsa_assembly.RAST.CDS.352

1722. Glycerone phosphate phosphohydrolase (C1R06_Kbase.sbml_R_rxn00743_c0)
   H2O + Glycerone phosphate → Phosphate + Glycerone  (cytosol_0)
   Note: PROTEIN_ASSOCIATION:(C1R06.fsa_assembly.RAST.CDS.3392 or C1R06.fsa_assembly.RAST.CDS.3256 or C1R06.fsa_assembly.RAST.CDS.542 or C1R06.fsa_assembly.RAST.CDS.578)

1723. D Glyceraldehyde NAD plus oxidoreductase (C1R06_Kbase.sbml_R_rxn01286_c0)
   H2O + NAD + D Glyceraldehyde → 2 H plus + NADH + Glycerate  (cytosol_0)
   Note: PROTEIN_ASSOCIATION:(C1R06.fsa_assembly.RAST.CDS.1702 or C1R06.fsa_assembly.RAST.CDS.2357 or C1R06.fsa_assembly.RAST.CDS.2922 or C1R06.fsa_assembly.RAST.CDS.1504 or C1R06.fsa_assembly.RAST.CDS.2120 or C1R06.fsa_assembly.RAST.CDS.1530 or C1R06.fsa_assembly.RAST.CDS.229 or C1R06.fsa_assembly.RAST.CDS.3074 or C1R06.fsa_assembly.RAST.CDS.3133)

1724. Glycolate oxidase (C1R06_Kbase.sbml_R_rxn08657_c0)
   2 Demethylmenaquinone 8 + Glycolate → 2 Demethylmenaquinol 8 + Glyoxalate  (cytosol_0)
   Note: PROTEIN_ASSOCIATION:(C1R06.fsa_assembly.RAST.CDS.2381 and C1R06.fsa_assembly.RAST.CDS.2380 and C1R06.fsa_assembly.RAST.CDS.2382)

1725. Succinyl CoA 2 3 4 5 tetrahydropyridine 2 6 dicarboxylate N succinyltransferase (C1R06_Kbase.sbml_R_rxn03031_c0)
   H2O + Succinyl CoA + tetrahydrodipicolinate → CoA + N Succinyl L 2 amino 6 oxopimelate  (cytosol_0)
   Note: PROTEIN_ASSOCIATION:C1R06.fsa_assembly.RAST.CDS.77

1726. 3 methylbutanoyl CoA enzyme N6 dihydrolipoyllysine S 3 methylbutanoyltransferase (C1R06_Kbase.sbml_R_rxn06586_c0)
   Dihydrolipoamide + Isovaleryl CoA ⇌ CoA + S 3 Methylbutanoyl dihydrolipoamide E  (cytosol_0)
   Note: PROTEIN_ASSOCIATION:C1R06.fsa_assembly.RAST.CDS.3917

1727. S 2 methylbutanoyl CoA enzyme N6 dihydrolipoyllysine S 2 methylbutanoyltransferase (C1R06_Kbase.sbml_R_rxn06335_c0)
   2 Methylbutyryl CoA + Dihydrolipoamide ⇌ CoA + S 2 Methylbutanoyl dihydrolipoamide E  (cytosol_0)
   Note: PROTEIN_ASSOCIATION:C1R06.fsa_assembly.RAST.CDS.3917

1728. 2 methylpropanoyl CoA enzyme N6 dihydrolipoyllysine S 2 methylpropanoyltransferase (C1R06_Kbase.sbml_R_rxn01925_c0)
   Dihydrolipoamide + Isobutyryl CoA ⇌ S 2 Methylpropionyl dihydrolipoamide + CoA  (cytosol_0)
   Note: PROTEIN_ASSOCIATION:C1R06.fsa_assembly.RAST.CDS.3917

1729. acetyl CoA enzyme N6 dihydrolipoyllysine S acetyltransferase (C1R06_Kbase.sbml_R_rxn01871_c0)
   CoA + S Acetyldihydrolipoamide → Acetyl CoA + Dihydrolipoamide  (cytosol_0)
   Note: PROTEIN_ASSOCIATION:C1R06.fsa_assembly.RAST.CDS.563

1730. S 3 Hydroxybutanoyl CoA 3 epimerase (C1R06_Kbase.sbml_R_rxn02345_c0)
   S 3 Hydroxybutyryl CoA ⇌ R 3 Hydroxybutanoyl CoA  (cytosol_0)
   Note: PROTEIN_ASSOCIATION:(C1R06.fsa_assembly.RAST.CDS.104 or C1R06.fsa_assembly.RAST.CDS.3057 or C1R06.fsa_assembly.RAST.CDS.244)

1731. isocitrate glyoxylate lyase succinate forming (C1R06_Kbase.sbml_R_rxn00336_c0)
   Isocitrate → Succinate + Glyoxalate  (cytosol_0)
   Note: PROTEIN_ASSOCIATION:(C1R06.fsa_assembly.RAST.CDS.606 or C1R06.fsa_assembly.RAST.CDS.610)

1732. 2 Phospho D glycerate 2 3 phosphomutase (C1R06_Kbase.sbml_R_rxn01106_c0)
   2 Phospho D glycerate ⇌ 3 Phosphoglycerate  (cytosol_0)
   Note: PROTEIN_ASSOCIATION:C1R06.fsa_assembly.RAST.CDS.1374

1733. ATP 3 phospho D glycerate 1 phosphotransferase (C1R06_Kbase.sbml_R_rxn01100_c0)
   ATP + 3 Phosphoglycerate ⇌ ADP + 1 3 Bisphospho D glycerate  (cytosol_0)
   Note: PROTEIN_ASSOCIATION:C1R06.fsa_assembly.RAST.CDS.1959

1734. 3 Phospho D glyceroyl phosphate phosphohydrolase (C1R06_Kbase.sbml_R_rxn01103_c0)
   H2O + 1 3 Bisphospho D glycerate → H plus + Phosphate + 3 Phosphoglycerate  (cytosol_0)
   Note: PROTEIN_ASSOCIATION:(C1R06.fsa_assembly.RAST.CDS.2156 or C1R06.fsa_assembly.RAST.CDS.2626)

1735. NADPH NAD plus oxidoreductase (C1R06_Kbase.sbml_R_rxn00083_c0)
   NADPH + NAD → NADP + NADH  (cytosol_0)
   Note: PROTEIN_ASSOCIATION:C1R06.fsa_assembly.RAST.CDS.2865

1736. ATP Sedoheptulose 7 phosphate 1 phosphotransferase (C1R06_Kbase.sbml_R_rxn01343_c0)
   ATP + Sedoheptulose7 phosphate → H plus + ADP + Sedoheptulose 1 7 bisphosphate  (cytosol_0)
   Note: PROTEIN_ASSOCIATION:C1R06.fsa_assembly.RAST.CDS.1402

1737. FACOAL160ISO (C1R06_Kbase.sbml_R_rxn05250_c0)
   ATP + CoA + fa6 → PPi + AMP + fa6coa  (cytosol_0)
   Note: PROTEIN_ASSOCIATION:(C1R06.fsa_assembly.RAST.CDS.252 or C1R06.fsa_assembly.RAST.CDS.238 or C1R06.fsa_assembly.RAST.CDS.338 or C1R06.fsa_assembly.RAST.CDS.2556 or C1R06.fsa_assembly.RAST.CDS.108)

1738. trans 4 Hydroxy L proline 2 epimerase (C1R06_Kbase.sbml_R_rxn02360_c0)
   trans 4 Hydroxy L proline ⇌ cis 4 Hydroxy D proline  (cytosol_0)
   Note: PROTEIN_ASSOCIATION:C1R06.fsa_assembly.RAST.CDS.2069

1739. ATP 2 deoxy 5 hydroxymethylcytidine 5 diphosphate phosphotransferase (C1R06_Kbase.sbml_R_rxn00107_c0)
   ATP + 2 Deoxy 5 hydroxymethylcytidine 5 diphosphate → ADP + 2 Deoxy 5 hydroxymethylcytidine 5 triphosphate  (cytosol_0)
   Note: PROTEIN_ASSOCIATION:C1R06.fsa_assembly.RAST.CDS.3613

1740. 2 Deoxycytidine 5 monophosphate phosphohydrolase (C1R06_Kbase.sbml_R_rxn01218_c0)
   H2O + dCMP → Phosphate + Deoxycytidine  (cytosol_0)
   Note: PROTEIN_ASSOCIATION:(C1R06.fsa_assembly.RAST.CDS.2798 or C1R06.fsa_assembly.RAST.CDS.1108 or (C1R06.fsa_assembly.RAST.CDS.3512 or C1R06.fsa_assembly.RAST.CDS.1108))

1741. 3R 3 Hydroxybutanoyl acyl carrier protein hydro lyase (C1R06_Kbase.sbml_R_rxn05334_c0)
   R 3 Hydroxyoctanoyl acyl carrier protein ⇌ H2O + 2E Octenoyl acp  (cytosol_0)
   Note: PROTEIN_ASSOCIATION:(C1R06.fsa_assembly.RAST.CDS.178 or C1R06.fsa_assembly.RAST.CDS.1119)

1742. 12 methyl 3 hydroxy tetra decanoyl ACP hydro lyase (C1R06_Kbase.sbml_R_rxn05377_c0)
   12 methyl 3 hydroxy tetra decanoyl ACP ⇌ H2O + 12 methyl trans tetra dec 2 enoyl ACP  (cytosol_0)
   Note: PROTEIN_ASSOCIATION:C1R06.fsa_assembly.RAST.CDS.178

1743. Lactose galactohydrolase (C1R06_Kbase.sbml_R_rxn00816_c0)
   H2O + LACT ⇌ D Glucose + Galactose  (cytosol_0)
   Note: PROTEIN_ASSOCIATION:C1R06.fsa_assembly.RAST.CDS.2748

1744. P1 P5 bis5 adenosylpentaphosphate nucleotidohydrolase ATP forming (C1R06_Kbase.sbml_R_rxn08137_c0)
   H2O + Bis5 adenosyl pentaphosphate ⇌ ATP + ADP  (cytosol_0)
   Note: PROTEIN_ASSOCIATION:C1R06.fsa_assembly.RAST.CDS.1247

1745. diphosphate phosphohydrolase (C1R06_Kbase.sbml_R_rxn00001_c0)
   PPi + H2O → H plus + 2 Phosphate  (cytosol_0)
   Note: PROTEIN_ASSOCIATION:C1R06.fsa_assembly.RAST.CDS.2468

1746. 8 methyl 3 hydroxy decanoyl ACP hydro lyase (C1R06_Kbase.sbml_R_rxn05369_c0)
   8 methyl 3 hydroxy decanoyl ACP ⇌ H2O + 8 methyl trans dec 2 enoyl ACP  (cytosol_0)
   Note: PROTEIN_ASSOCIATION:C1R06.fsa_assembly.RAST.CDS.178

1747. R01647 (C1R06_Kbase.sbml_R_rxn01203_c0)
   2 4 Dihydroxyhept 2 enedioate → Pyruvate + 4 Oxobutanoate  (cytosol_0)
   Note: PROTEIN_ASSOCIATION:C1R06.fsa_assembly.RAST.CDS.789

1748. Succinate semialdehyde NADP plus oxidoreductase (C1R06_Kbase.sbml_R_rxn00509_c0)
   H2O + NADP + 4 Oxobutanoate → 2 H plus + NADPH + Succinate  (cytosol_0)
   Note: PROTEIN_ASSOCIATION:(C1R06.fsa_assembly.RAST.CDS.3076 or C1R06.fsa_assembly.RAST.CDS.2364 or C1R06.fsa_assembly.RAST.CDS.1859 or C1R06.fsa_assembly.RAST.CDS.2230 or C1R06.fsa_assembly.RAST.CDS.756 or C1R06.fsa_assembly.RAST.CDS.3078 or C1R06.fsa_assembly.RAST.CDS.3077)

1749. diacylglycerol kinase n C14 1 (C1R06_Kbase.sbml_R_rxn08296_c0)
   ATP + 1 2 Diacyl sn glycerol ditetradec 7 enoyl → ADP + 1 2 ditetradec 7 enoyl sn glycerol 3 phosphate  (cytosol_0)
   Note: PROTEIN_ASSOCIATION:(C1R06.fsa_assembly.RAST.CDS.3298 or C1R06.fsa_assembly.RAST.CDS.2280)

1750. XTP pyrophosphohydrolase (C1R06_Kbase.sbml_R_rxn01962_c0)
   H2O + XTP → PPi + 2 H plus + XMP  (cytosol_0)
   Note: PROTEIN_ASSOCIATION:C1R06.fsa_assembly.RAST.CDS.1933

1751. Xanthosine 5 phosphate phosphohydrolase (C1R06_Kbase.sbml_R_rxn01961_c0)
   H2O + XMP → Phosphate + Xanthosine  (cytosol_0)
   Note: PROTEIN_ASSOCIATION:(C1R06.fsa_assembly.RAST.CDS.2798 or C1R06.fsa_assembly.RAST.CDS.1108 or (C1R06.fsa_assembly.RAST.CDS.1108 or C1R06.fsa_assembly.RAST.CDS.3512))

1752. anteisoheptadecanoyl Diacylglycerol kinase (C1R06_Kbase.sbml_R_rxn10254_c0)
   ATP + 1 2 Dianteisoheptadecanoyl sn glycerol ⇌ ADP + 1 2 dianteisoheptadecanoyl sn glycerol 3 phosphate  (cytosol_0)
   Note: PROTEIN_ASSOCIATION:(C1R06.fsa_assembly.RAST.CDS.2280 or C1R06.fsa_assembly.RAST.CDS.3298)

1753. Pyridoxamine 5 phosphate oxygen oxidoreductase deaminating (C1R06_Kbase.sbml_R_rxn00208_c0)
   H2O + O2 + Pyridoxamine phosphate → NH3 + H2O2 + Pyridoxal phosphate  (cytosol_0)
   Note: PROTEIN_ASSOCIATION:C1R06.fsa_assembly.RAST.CDS.64

1754. 5 methyl 3 hydroxy hexanoyl ACP hydro lyase (C1R06_Kbase.sbml_R_rxn05386_c0)
   5 methyl 3 hydroxy hexanoyl ACP ⇌ H2O + 5 methyl trans hex 2 enoyl ACP  (cytosol_0)
   Note: PROTEIN_ASSOCIATION:(C1R06.fsa_assembly.RAST.CDS.178 or C1R06.fsa_assembly.RAST.CDS.1119)

1755. glutarate semialdehyde NAD plus oxidoreductase (C1R06_Kbase.sbml_R_rxn01729_c0)
   H2O + NAD + 5 Oxopentanoate → 2 H plus + NADH + Glutarate  (cytosol_0)
   Note: PROTEIN_ASSOCIATION:(C1R06.fsa_assembly.RAST.CDS.2385 or C1R06.fsa_assembly.RAST.CDS.955)

1756. ATP shikimate 3 phosphotransferase (C1R06_Kbase.sbml_R_rxn01739_c0)
   ATP + Shikimate → H plus + ADP + 3 phosphoshikimate  (cytosol_0)
   Note: PROTEIN_ASSOCIATION:C1R06.fsa_assembly.RAST.CDS.2005

1757. guanosine 3 5 bisdiphosphate 3 diphosphohydrolase (C1R06_Kbase.sbml_R_rxn00242_c0)
   H2O + Guanosine 3 5 bisdiphosphate → PPi + GDP  (cytosol_0)
   Note: PROTEIN_ASSOCIATION:C1R06.fsa_assembly.RAST.CDS.3406

1758. 7 methyl 3 hydroxy octanoyl ACP hydro lyase (C1R06_Kbase.sbml_R_rxn05390_c0)
   7 methyl 3 hydroxy octanoyl ACP ⇌ H2O + 7 methyl trans oct 2 enoyl ACP  (cytosol_0)
   Note: PROTEIN_ASSOCIATION:(C1R06.fsa_assembly.RAST.CDS.178 or C1R06.fsa_assembly.RAST.CDS.1119)

1759. 1D myo Inositol 1 phosphate phosphohydrolase (C1R06_Kbase.sbml_R_rxn00881_c0)
   H2O + Inositol 1 phosphate → Phosphate + L Inositol  (cytosol_0)
   Note: PROTEIN_ASSOCIATION:C1R06.fsa_assembly.RAST.CDS.3624

1760. L Histidinol phosphate phosphohydrolase (C1R06_Kbase.sbml_R_rxn02160_c0)
   H2O + L histidinol phosphate → Phosphate + L Histidinol  (cytosol_0)
   Note: PROTEIN_ASSOCIATION:(C1R06.fsa_assembly.RAST.CDS.290 or C1R06.fsa_assembly.RAST.CDS.2490)

1761. ATP L selenomethione S adenosyltransferase (C1R06_Kbase.sbml_R_rxn03264_c0)
   ATP + H2O + Selenomethionine → PPi + H plus + Phosphate + Se Adenosylselenomethionine  (cytosol_0)
   Note: PROTEIN_ASSOCIATION:C1R06.fsa_assembly.RAST.CDS.1955

1762. 3R 3 Hydroxybutanoyl acyl carrier protein hydro lyase (C1R06_Kbase.sbml_R_rxn05329_c0)
   R 3 Hydroxybutanoyl acyl carrier protein ⇌ H2O + But 2 enoyl acyl carrier protein  (cytosol_0)
   Note: PROTEIN_ASSOCIATION:(C1R06.fsa_assembly.RAST.CDS.1119 or C1R06.fsa_assembly.RAST.CDS.178)

1763. 3 hydroxyacyl acyl carrier protein dehydratase n C4 0 (C1R06_Kbase.sbml_R_rxn07981_c0)
   R 3 Hydroxyacyl acyl carrier protein ⇌ H2O + But 2 enoyl acyl carrier protein  (cytosol_0)
   Note: PROTEIN_ASSOCIATION:C1R06.fsa_assembly.RAST.CDS.178

1764. methionyl aminopeptidase (C1R06_Kbase.sbml_R_rxn12638_c0)
   H2O + gly pro L → Glycine + L Proline  (cytosol_0)
   Note: PROTEIN_ASSOCIATION:(C1R06.fsa_assembly.RAST.CDS.1130 or C1R06.fsa_assembly.RAST.CDS.3662 or (C1R06.fsa_assembly.RAST.CDS.3952 or C1R06.fsa_assembly.RAST.CDS.3770) or C1R06.fsa_assembly.RAST.CDS.2761)

1765. FACOAL150anteiso (C1R06_Kbase.sbml_R_rxn05248_c0)
   ATP + CoA + fa4 → PPi + AMP + fa4coa  (cytosol_0)
   Note: PROTEIN_ASSOCIATION:(C1R06.fsa_assembly.RAST.CDS.252 or C1R06.fsa_assembly.RAST.CDS.238 or C1R06.fsa_assembly.RAST.CDS.338 or C1R06.fsa_assembly.RAST.CDS.2556 or C1R06.fsa_assembly.RAST.CDS.108)

1766. N Acetyl D glucosamineanhydrousN Acetylmuramyl tetrapeptide beta 1 4 N acetylglucosaminidase (C1R06_Kbase.sbml_R_rxn08078_c0)
   H2O + N Acetyl D glucosamineanhydrousN Acetylmuramyl tetrapeptide ⇌ N Acetyl D glucosamine + 1 6 anhydrous N Acetylmuramyl tetrapeptide  (cytosol_0)
   Note: PROTEIN_ASSOCIATION:C1R06.fsa_assembly.RAST.CDS.2850

1767. anhydrous N Acetylmuramyl tetrapeptide amidase (C1R06_Kbase.sbml_R_rxn08124_c0)
   H2O + 1 6 anhydrous N Acetylmuramyl tetrapeptide ⇌ L alanine D glutamate meso 2 6 diaminoheptanedioate D alanine + 1 6 anhydrous N Acetylmuramate  (cytosol_0)
   Note: PROTEIN_ASSOCIATION:(C1R06.fsa_assembly.RAST.CDS.3634 or C1R06.fsa_assembly.RAST.CDS.1408)

1768. UDP N acetylmuramate L alanyl gamma D glutamyl meso diaminopimelate D alanine ligase (C1R06_Kbase.sbml_R_rxn09360_c0)
   ATP + UDP MurNAc + L alanine D glutamate meso 2 6 diaminoheptanedioate D alanine → H plus + ADP + Phosphate + UDP N acetylmuramoyl L alanyl D gamma glutamyl meso 2 6 diaminopimelate D alanine  (cytosol_0)
   Note: PROTEIN_ASSOCIATION:C1R06.fsa_assembly.RAST.CDS.2466

1769. N Acetyl D glucosamineanhydrousN Acetylmuramyl tetrapeptide amidase periplasm (C1R06_Kbase.sbml_R_rxn08076_c0)
   H2O + N Acetyl D glucosamineanhydrousN Acetylmuramyl tetrapeptide ⇌ L alanine D glutamate meso 2 6 diaminoheptanedioate D alanine + N Acetyl D glucosamineanhydrousN Acetylmuramic acid  (cytosol_0)
   Note: PROTEIN_ASSOCIATION:(C1R06.fsa_assembly.RAST.CDS.3634 or C1R06.fsa_assembly.RAST.CDS.1408)

1770. N Acetyl D glucosamineanhydrousN Acetylmuramyl tripeptide amidase periplasm (C1R06_Kbase.sbml_R_rxn08073_c0)
   H2O + N Acetyl D glucosamineanhydrousN Acetylmuramyl tripeptide ⇌ L alanine D glutamate meso 2 6 diaminoheptanedioate + N Acetyl D glucosamineanhydrousN Acetylmuramic acid  (cytosol_0)
   Note: PROTEIN_ASSOCIATION:(C1R06.fsa_assembly.RAST.CDS.3634 or C1R06.fsa_assembly.RAST.CDS.1408)

1771. anhydrous N Acetylmuramyl tripeptide amidase (C1R06_Kbase.sbml_R_rxn08123_c0)
   H2O + 1 6 anhydrous N Acetylmuramyl tripeptide ⇌ 1 6 anhydrous N Acetylmuramate + L alanine D glutamate meso 2 6 diaminoheptanedioate  (cytosol_0)
   Note: PROTEIN_ASSOCIATION:(C1R06.fsa_assembly.RAST.CDS.3634 or C1R06.fsa_assembly.RAST.CDS.1408)

1772. 1 6 anhydrous N Acetylmuramate kinase (C1R06_Kbase.sbml_R_rxn08136_c0)
   ATP + H2O + 1 6 anhydrous N Acetylmuramate → ADP + MurNAc 6 phosphate  (cytosol_0)
   Note: PROTEIN_ASSOCIATION:C1R06.fsa_assembly.RAST.CDS.3243

1773. GTP 7 8 8 9 dihydrolase diphosphate forming (C1R06_Kbase.sbml_R_rxn00300_c0)
   3 H2O + GTP → PPi + 3 H plus + Formate + 2 5 Diamino 6 5 phosphoribosylamino 4 pyrimidineone  (cytosol_0)
   Note: PROTEIN_ASSOCIATION:(C1R06.fsa_assembly.RAST.CDS.2029 or C1R06.fsa_assembly.RAST.CDS.2021)

1774. lactate oxidation (C1R06_Kbase.sbml_R_rxn08792_c0)
   Ubiquinone 8 + L Lactate → Pyruvate + Ubiquinol 8  (cytosol_0)
   Note: PROTEIN_ASSOCIATION:C1R06.fsa_assembly.RAST.CDS.3812

1775. sarcosine oxygen oxidoreductase demethylating (C1R06_Kbase.sbml_R_rxn00433_c0)
   H2O + O2 + Sarcosine → Glycine + H2O2 + Formaldehyde  (cytosol_0)
   Note: PROTEIN_ASSOCIATION:(((C1R06.fsa_assembly.RAST.CDS.2073 or C1R06.fsa_assembly.RAST.CDS.1786 or C1R06.fsa_assembly.RAST.CDS.1497) and (C1R06.fsa_assembly.RAST.CDS.2071 or C1R06.fsa_assembly.RAST.CDS.1784 or C1R06.fsa_assembly.RAST.CDS.1495)) or C1R06.fsa_assembly.RAST.CDS.1494 or (C1R06.fsa_assembly.RAST.CDS.1496 or C1R06.fsa_assembly.RAST.CDS.1785))

1776. 3R 3 Hydroxypalmitoyl acyl carrier protein hydro lyase (C1R06_Kbase.sbml_R_rxn05335_c0)
   HMA ⇌ H2O + 2E Tetradecenoyl acp  (cytosol_0)
   Note: PROTEIN_ASSOCIATION:C1R06.fsa_assembly.RAST.CDS.178

1777. isopentadecanoyl Diacylglycerol kinase (C1R06_Kbase.sbml_R_rxn10256_c0)
   ATP + 1 2 Diisopentadecanoyl sn glycerol ⇌ ADP + 1 2 diisopentadecanoyl sn glycerol 3 phosphate  (cytosol_0)
   Note: PROTEIN_ASSOCIATION:(C1R06.fsa_assembly.RAST.CDS.2280 or C1R06.fsa_assembly.RAST.CDS.3298)

1778. sn Glycero 3 phosphocholine glycerophosphohydrolase (C1R06_Kbase.sbml_R_rxn00758_c0)
   H2O + Glycerophosphocholine → H plus + Glycerol 3 phosphate + Choline  (cytosol_0)
   Note: PROTEIN_ASSOCIATION:C1R06.fsa_assembly.RAST.CDS.2488

1779. diacylglycerol kinase n C16 0 (C1R06_Kbase.sbml_R_rxn08297_c0)
   ATP + 1 2 Diacyl sn glycerol dihexadecanoyl → ADP + 1 2 dihexadecanoyl sn glycerol 3 phosphate  (cytosol_0)
   Note: PROTEIN_ASSOCIATION:(C1R06.fsa_assembly.RAST.CDS.2280 or C1R06.fsa_assembly.RAST.CDS.3298)

1780. Undecaprenyl diphospho N acetylmuramoyl N acetylglucosamine (C1R06_Kbase.sbml_R_rxn03406_c0)
   ATP + NH3 + Undecaprenyl diphospho N acetylmuramoyl N acetylglucosamine L alanyl D glutamyl L lysyl D alanyl D alanine → H plus + ADP + Phosphate + Undecaprenyl diphospho N acetylmuramoyl N acetylglucosamine L alanyl D glutaminyl L lysyl D alanyl D alanine  (cytosol_0)
   Note: PROTEIN_ASSOCIATION:C1R06.fsa_assembly.RAST.CDS.1367

1781. 5 aminolevulinate hydro lyase adding 5 aminolevulinate and cyclizing porphobilinogen forming (C1R06_Kbase.sbml_R_rxn00029_c0)
   2 5 Aminolevulinate → H plus + 2 H2O + Porphobilinogen  (cytosol_0)
   Note: PROTEIN_ASSOCIATION:C1R06.fsa_assembly.RAST.CDS.929

1782. porphobilinogen 4 2 carboxyethyl 3 carboxymethylpyrrol 2 ylmethyltransferase hydrolysing (C1R06_Kbase.sbml_R_rxn00060_c0)
   H2O + 4 Porphobilinogen → 4 NH3 + Hydroxymethylbilane  (cytosol_0)
   Note: PROTEIN_ASSOCIATION:C1R06.fsa_assembly.RAST.CDS.3521

1783. Hydroxymethylbilane hydro lyasecyclizing (C1R06_Kbase.sbml_R_rxn02264_c0)
   Hydroxymethylbilane ⇌ H2O + UroporphyrinogenIII  (cytosol_0)
   Note: PROTEIN_ASSOCIATION:C1R06.fsa_assembly.RAST.CDS.3520

1784. R tartrate hydro lyase oxaloacetate forming (C1R06_Kbase.sbml_R_rxn00245_c0)
   Tartrate → H2O + Oxaloacetate  (cytosol_0)
   Note: PROTEIN_ASSOCIATION:(C1R06.fsa_assembly.RAST.CDS.3092 or C1R06.fsa_assembly.RAST.CDS.3093)

1785. 11 methyl 3 hydroxy dodecanoyl ACP hydro lyase (C1R06_Kbase.sbml_R_rxn05398_c0)
   11 methyl 3 hydroxy dodecanoyl ACP ⇌ H2O + 11 methyl trans dodec 2 enoyl ACP  (cytosol_0)
   Note: PROTEIN_ASSOCIATION:(C1R06.fsa_assembly.RAST.CDS.178 or C1R06.fsa_assembly.RAST.CDS.1119)

1786. 6 methyl 3 hydroxy octanoyl ACP hydro lyase (C1R06_Kbase.sbml_R_rxn05365_c0)
   6 methyl 3 hydroxy octanoyl ACP ⇌ H2O + 6 methyl trans oct 2 enoyl ACP  (cytosol_0)
   Note: PROTEIN_ASSOCIATION:C1R06.fsa_assembly.RAST.CDS.178

1787. propanoyl CoA NADP plus 2 oxidoreductase (C1R06_Kbase.sbml_R_rxn00668_c0)
   NADPH + Acrylyl CoA ⇌ NADP + Propionyl CoA  (cytosol_0)
   Note: PROTEIN_ASSOCIATION:(C1R06.fsa_assembly.RAST.CDS.858 or C1R06.fsa_assembly.RAST.CDS.2400)

1788. propanoyl CoA phosphate propanoyltransferase (C1R06_Kbase.sbml_R_rxn00670_c0)
   Phosphate + Propionyl CoA ⇌ CoA + Propionyl phosphate  (cytosol_0)
   Note: PROTEIN_ASSOCIATION:(C1R06.fsa_assembly.RAST.CDS.374 or C1R06.fsa_assembly.RAST.CDS.3922)

1789. 2 Methyl 3 oxopropanoate NAD plus oxidoreductase CoA propanoylating (C1R06_Kbase.sbml_R_rxn00671_c0)
   CoA + NAD + 3 Oxo 2 methylpropanoate ⇌ CO2 + NADH + Propionyl CoA  (cytosol_0)
   Note: PROTEIN_ASSOCIATION:C1R06.fsa_assembly.RAST.CDS.816

1790. 3 hydroxyacyl acyl carrier protein dehydratase n C12 1 (C1R06_Kbase.sbml_R_rxn07976_c0)
   R 3 hydroxy cis dodec 5 enoyl acyl carrier protein ⇌ H2O + trans 3 cis 5 dodecenoyl acyl carrier protein  (cytosol_0)
   Note: PROTEIN_ASSOCIATION:(C1R06.fsa_assembly.RAST.CDS.178 or C1R06.fsa_assembly.RAST.CDS.1119)

1791. ATP GDP phosphotransferase (C1R06_Kbase.sbml_R_rxn00237_c0)
   ATP + GDP ⇌ ADP + GTP  (cytosol_0)
   Note: PROTEIN_ASSOCIATION:C1R06.fsa_assembly.RAST.CDS.3613

1792. Adenosine 5 monophosphate phosphohydrolase (C1R06_Kbase.sbml_R_rxn00132_c0)
   H2O + AMP → Phosphate + Adenosine  (cytosol_0)
   Note: PROTEIN_ASSOCIATION:(C1R06.fsa_assembly.RAST.CDS.2798 or C1R06.fsa_assembly.RAST.CDS.1108 or C1R06.fsa_assembly.RAST.CDS.3508)

1793. 3 hydroxyacyl acyl carrier protein dehydratase n C18 1 (C1R06_Kbase.sbml_R_rxn07980_c0)
   R 3 hydroxy cis vacc 11 enoyl acyl carrier protein ⇌ H2O + trans 3 cis 11 vacceoyl acyl carrier protein  (cytosol_0)
   Note: PROTEIN_ASSOCIATION:C1R06.fsa_assembly.RAST.CDS.178

1794. superoxide superoxide oxidoreductase (C1R06_Kbase.sbml_R_rxn00206_c0)
   O2 + H2O2 → 2 H plus + 2 O2  (cytosol_0)
   Note: PROTEIN_ASSOCIATION:C1R06.fsa_assembly.RAST.CDS.3505

1795. 14 methyl 3 hydroxy hexa decanoyl ACP hydro lyase (C1R06_Kbase.sbml_R_rxn05381_c0)
   14 methyl 3 hydroxy hexa decanoyl ACP ⇌ H2O + 14 methyl trans hexa dec 2 enoyl ACP  (cytosol_0)
   Note: PROTEIN_ASSOCIATION:(C1R06.fsa_assembly.RAST.CDS.178 or C1R06.fsa_assembly.RAST.CDS.1119)

1796. GTP 7 8 8 9 dihydrolase (C1R06_Kbase.sbml_R_rxn00299_c0)
   H2O + GTP → H plus + Formate + 7 8 Dihydroneopterin 3 triphosphate  (cytosol_0)
   Note: PROTEIN_ASSOCIATION:(C1R06.fsa_assembly.RAST.CDS.741 or C1R06.fsa_assembly.RAST.CDS.299)

1797. 2 Amino 4 hydroxy 6 erythro 1 2 3 trihydroxypropyl dihydropteridine triphosphate phosphohydrolase alkaline optimum (C1R06_Kbase.sbml_R_rxn03167_c0)
   3 H2O + 7 8 Dihydroneopterin 3 triphosphate → 3 H plus + 3 Phosphate + Dihydroneopterin  (cytosol_0)
   Note: PROTEIN_ASSOCIATION:(C1R06.fsa_assembly.RAST.CDS.578 or C1R06.fsa_assembly.RAST.CDS.542 or C1R06.fsa_assembly.RAST.CDS.3256 or C1R06.fsa_assembly.RAST.CDS.3392)

1798. 2 amino 4 hydroxy 6 D erythro 1 2 3 trihydroxypropyl 7 8 dihydropteridine glycolaldehyde lyase (C1R06_Kbase.sbml_R_rxn02504_c0)
   Dihydroneopterin ⇌ Glycolaldehyde + 6 hydroxymethyl dihydropterin  (cytosol_0)
   Note: PROTEIN_ASSOCIATION:C1R06.fsa_assembly.RAST.CDS.1240

1799. ATP 2 amino 4 hydroxy 6 hydroxymethyl 7 8 dihydropteridine 6 pyrophosphotransferase (C1R06_Kbase.sbml_R_rxn02503_c0)
   ATP + 6 hydroxymethyl dihydropterin → 2 Amino 4 hydroxy 6 hydroxymethyl 7 8 dihydropteridinediphosphate + H plus + AMP  (cytosol_0)
   Note: PROTEIN_ASSOCIATION:(C1R06.fsa_assembly.RAST.CDS.3202 or C1R06.fsa_assembly.RAST.CDS.1241)

1800. Choline sulfate sulfohydrolase (C1R06_Kbase.sbml_R_rxn00756_c0)
   H2O + Choline sulfate → H plus + Sulfate + Choline  (cytosol_0)
   Note: PROTEIN_ASSOCIATION:C1R06.fsa_assembly.RAST.CDS.2084

1801. Sulfate adenyltransferase (C1R06_Kbase.sbml_R_rxn09240_c0)
   ATP + H2O + GTP + Sulfate → PPi + H plus + Phosphate + GDP + APS  (cytosol_0)
   Note: PROTEIN_ASSOCIATION:((C1R06.fsa_assembly.RAST.CDS.1636 or C1R06.fsa_assembly.RAST.CDS.538) and (C1R06.fsa_assembly.RAST.CDS.537 or C1R06.fsa_assembly.RAST.CDS.1635))

1802. ATP adenylylsulfate 3 phosphotransferase (C1R06_Kbase.sbml_R_rxn00361_c0)
   ATP + APS → H plus + ADP + 3 phosphoadenylylsulfate  (cytosol_0)
   Note: PROTEIN_ASSOCIATION:C1R06.fsa_assembly.RAST.CDS.538

1803. AMP sulfite acceptor oxidoreductase adenosine 5 phosphosulfate forming (C1R06_Kbase.sbml_R_rxn11934_c0)
   FADH2 + APS → 2 H plus + AMP + FAD + Sulfite  (cytosol_0)
   Note: PROTEIN_ASSOCIATION:(C1R06.fsa_assembly.RAST.CDS.4121 and C1R06.fsa_assembly.RAST.CDS.4120)

1804. ATP sulfate adenylyltransferase (C1R06_Kbase.sbml_R_rxn00379_c0)
   ATP + Sulfate → PPi + APS  (cytosol_0)
   Note: PROTEIN_ASSOCIATION:((C1R06.fsa_assembly.RAST.CDS.537 or C1R06.fsa_assembly.RAST.CDS.1635) or (C1R06.fsa_assembly.RAST.CDS.1636 or C1R06.fsa_assembly.RAST.CDS.538))

1805. 3 4 Dihydroxyphenylacetate oxygen 2 3 oxidoreductase decyclizing (C1R06_Kbase.sbml_R_rxn02366_c0)
   O2 + Homoprotocatechuate → H plus + 5 Carboxymethyl 2 hydroxymuconic semialdehyde  (cytosol_0)
   Note: PROTEIN_ASSOCIATION:C1R06.fsa_assembly.RAST.CDS.2448

1806. 5 carboxymethyl 2 hydroxymuconic semialdehyde NAD plus oxidoreductase (C1R06_Kbase.sbml_R_rxn03055_c0)
   H2O + NAD + 5 Carboxymethyl 2 hydroxymuconic semialdehyde → 2 H plus + NADH + 5 Carboxymethyl 2 hydroxymuconate  (cytosol_0)
   Note: PROTEIN_ASSOCIATION:C1R06.fsa_assembly.RAST.CDS.786

1807. 5 Carboxymethyl 2 hydroxymuconate delta2 delta4 2 oxo delta3 isomerase (C1R06_Kbase.sbml_R_rxn03040_c0)
   5 Carboxymethyl 2 hydroxymuconate ⇌ 5 Carboxy 2 oxohept 3 enedioate  (cytosol_0)
   Note: PROTEIN_ASSOCIATION:C1R06.fsa_assembly.RAST.CDS.785

1808. aldehyde dehydrogenase aminoacetaldehyde NAD (C1R06_Kbase.sbml_R_rxn05735_c0)
   H2O + NAD + Aminoacetaldehyde → 2 H plus + Glycine + NADH  (cytosol_0)
   Note: PROTEIN_ASSOCIATION:(C1R06.fsa_assembly.RAST.CDS.3133 or C1R06.fsa_assembly.RAST.CDS.3074 or C1R06.fsa_assembly.RAST.CDS.229 or C1R06.fsa_assembly.RAST.CDS.1504 or C1R06.fsa_assembly.RAST.CDS.2922 or C1R06.fsa_assembly.RAST.CDS.2357 or C1R06.fsa_assembly.RAST.CDS.1530 or C1R06.fsa_assembly.RAST.CDS.2120 or C1R06.fsa_assembly.RAST.CDS.1702)

1809. ATP 4 amino 5 hydroxymethyl 2 methylpyrimidine 5 phosphotransferase (C1R06_Kbase.sbml_R_rxn02484_c0)
   ATP + Toxopyrimidine → H plus + ADP + 4 Amino 5 phosphomethyl 2 methylpyrimidine  (cytosol_0)
   Note: PROTEIN_ASSOCIATION:C1R06.fsa_assembly.RAST.CDS.3401

1810. R04175 (C1R06_Kbase.sbml_R_rxn02916_c0)
   2 Oxo 6 aminocaproate → H plus + H2O + delta1 Piperideine 2 carboxylate  (cytosol_0)
   Note: PROTEIN_ASSOCIATION:Unknown

1811. Cytidine 5 monophosphate phosphohydrolase (C1R06_Kbase.sbml_R_rxn00363_c0)
   CMP + H2O → Phosphate + Cytidine  (cytosol_0)
   Note: PROTEIN_ASSOCIATION:(C1R06.fsa_assembly.RAST.CDS.2798 or C1R06.fsa_assembly.RAST.CDS.1108 or (C1R06.fsa_assembly.RAST.CDS.1108 or C1R06.fsa_assembly.RAST.CDS.3512))

1812. RXN0 6979c (C1R06_Kbase.sbml_R_rxn12643_c0)
   H2O + Ala Leu → L Alanine + L Leucine  (cytosol_0)
   Note: PROTEIN_ASSOCIATION:(C1R06.fsa_assembly.RAST.CDS.1130 or C1R06.fsa_assembly.RAST.CDS.3662 or (C1R06.fsa_assembly.RAST.CDS.3952 or C1R06.fsa_assembly.RAST.CDS.3770) or C1R06.fsa_assembly.RAST.CDS.2761)

1813. ATP L homoserine O phosphotransferase (C1R06_Kbase.sbml_R_rxn01300_c0)
   ATP + L Homoserine → H plus + ADP + O Phospho L homoserine  (cytosol_0)
   Note: PROTEIN_ASSOCIATION:(C1R06.fsa_assembly.RAST.CDS.2213 or C1R06.fsa_assembly.RAST.CDS.4150 or C1R06.fsa_assembly.RAST.CDS.2696)

1814. O phospho L homoserine phosphate lyase adding waterL threonine forming (C1R06_Kbase.sbml_R_rxn01069_c0)
   H2O + O Phospho L homoserine → Phosphate + L Threonine  (cytosol_0)
   Note: PROTEIN_ASSOCIATION:C1R06.fsa_assembly.RAST.CDS.35

1815. D Galactonate hydro lyase (C1R06_Kbase.sbml_R_rxn02173_c0)
   D Galactonate → H2O + 2 Dehydro 3 deoxy D galactonate  (cytosol_0)
   Note: PROTEIN_ASSOCIATION:C1R06.fsa_assembly.RAST.CDS.3469

1816. R04336 (C1R06_Kbase.sbml_R_rxn03012_c0)
   L 2 Amino 6 oxopimelate → H plus + H2O + tetrahydrodipicolinate  (cytosol_0)
   Note: PROTEIN_ASSOCIATION:Unknown

1817. 1D myo Inositol 3 phosphate phosphohydrolase (C1R06_Kbase.sbml_R_rxn00883_c0)
   H2O + Inositol 3 phosphate → Phosphate + L Inositol  (cytosol_0)
   Note: PROTEIN_ASSOCIATION:C1R06.fsa_assembly.RAST.CDS.3624

1818. 15 methyl 3 hydroxy hexa decanoyl ACP hydro lyase (C1R06_Kbase.sbml_R_rxn05406_c0)
   15 methyl 3 hydroxy hexa decanoyl ACP ⇌ H2O + 15 methyl trans hexa dec 2 enoyl ACP  (cytosol_0)
   Note: PROTEIN_ASSOCIATION:(C1R06.fsa_assembly.RAST.CDS.178 or C1R06.fsa_assembly.RAST.CDS.1119)

1819. FACOAL170anteiso (C1R06_Kbase.sbml_R_rxn05251_c0)
   ATP + CoA + fa12 → PPi + AMP + fa12coa  (cytosol_0)
   Note: PROTEIN_ASSOCIATION:(C1R06.fsa_assembly.RAST.CDS.252 or C1R06.fsa_assembly.RAST.CDS.238 or C1R06.fsa_assembly.RAST.CDS.338 or C1R06.fsa_assembly.RAST.CDS.108 or C1R06.fsa_assembly.RAST.CDS.2556)

1820. P1 P4 bis5 adenosyl tetraphosphate nucleotidebisphosphohydrolase (C1R06_Kbase.sbml_R_rxn00095_c0)
   H2O + AppppA → 2 ADP  (cytosol_0)
   Note: PROTEIN_ASSOCIATION:C1R06.fsa_assembly.RAST.CDS.1247

1821. 3 hydroxyacyl acyl carrier protein dehydratase n C16 1 (C1R06_Kbase.sbml_R_rxn07978_c0)
   R 3 hydroxy cis palm 9 eoyl acyl carrier protein ⇌ H2O + trans 3 cis 9 palmitoleoyl acyl carrier protein  (cytosol_0)
   Note: PROTEIN_ASSOCIATION:C1R06.fsa_assembly.RAST.CDS.178

1822. polyphosphate kinase (C1R06_Kbase.sbml_R_rxn09176_c0)
   ATP + Phosphate ⇌ PPi + ADP  (cytosol_0)
   Note: PROTEIN_ASSOCIATION:C1R06.fsa_assembly.RAST.CDS.930

1823. hydrogen peroxide hydrogen peroxide oxidoreductase (C1R06_Kbase.sbml_R_rxn00006_c0)
   2 H2O + O2 → 2 H2O2  (cytosol_0)
   Note: PROTEIN_ASSOCIATION:C1R06.fsa_assembly.RAST.CDS.345

1824. Imidazole acetaldehyde NAD plus oxidoreductase (C1R06_Kbase.sbml_R_rxn02853_c0)
   H2O + NAD + Imidazole acetaldehyde → 2 H plus + NADH + 4 Imidazoleacetate  (cytosol_0)
   Note: PROTEIN_ASSOCIATION:(C1R06.fsa_assembly.RAST.CDS.3074 or C1R06.fsa_assembly.RAST.CDS.3133 or C1R06.fsa_assembly.RAST.CDS.229 or C1R06.fsa_assembly.RAST.CDS.1702 or C1R06.fsa_assembly.RAST.CDS.1530 or C1R06.fsa_assembly.RAST.CDS.2120 or C1R06.fsa_assembly.RAST.CDS.1504 or C1R06.fsa_assembly.RAST.CDS.2922 or C1R06.fsa_assembly.RAST.CDS.2357)

1825. Phenylacetate CoA ligase (C1R06_Kbase.sbml_R_rxn01842_c0)
   ATP + CoA + PACT → PPi + 2 H plus + AMP + Phenylacetyl CoA  (cytosol_0)
   Note: PROTEIN_ASSOCIATION:C1R06.fsa_assembly.RAST.CDS.1541

1826. GDP phosphohydrolase (C1R06_Kbase.sbml_R_rxn00236_c0)
   H2O + GDP → 2 H plus + Phosphate + GMP  (cytosol_0)
   Note: PROTEIN_ASSOCIATION:C1R06.fsa_assembly.RAST.CDS.1377

1827. isohexadecanoyl Diacylglycerol kinase (C1R06_Kbase.sbml_R_rxn10258_c0)
   ATP + 1 2 Diisohexadecanoyl sn glycerol → ADP + 1 2 diisohexadecanoyl sn glycerol 3 phosphate  (cytosol_0)
   Note: PROTEIN_ASSOCIATION:(C1R06.fsa_assembly.RAST.CDS.2280 or C1R06.fsa_assembly.RAST.CDS.3298)

1828. Lysophospholipase L2 2 acylglycerophosphoglycerol n C14 1 (C1R06_Kbase.sbml_R_rxn08847_c0)
   H2O + 2 Acyl sn glycero 3 phosphoglycerol tetradec 7 enoyl → H plus + tetradecenoate + Glycerophosphoglycerol  (cytosol_0)
   Note: PROTEIN_ASSOCIATION:C1R06.fsa_assembly.RAST.CDS.1981

1829. diacylglycerol kinase n C18 0 (C1R06_Kbase.sbml_R_rxn08299_c0)
   ATP + 1 2 Diacyl sn glycerol dioctadecanoyl → ADP + 1 2 dioctadecanoyl sn glycerol 3 phosphate  (cytosol_0)
   Note: PROTEIN_ASSOCIATION:(C1R06.fsa_assembly.RAST.CDS.2280 or C1R06.fsa_assembly.RAST.CDS.3298)

1830. Carbon dioxide ammonia ligase ADP forming carbamate phosphorylating (C1R06_Kbase.sbml_R_rxn00113_c0)
   2 ATP + H2O + CO2 + NH3 → 3 H plus + 2 ADP + Phosphate + Carbamoylphosphate  (cytosol_0)
   Note: PROTEIN_ASSOCIATION:C1R06.fsa_assembly.RAST.CDS.1112

1831. 5 carboxyamino 1 5 phospho D ribosylimidazole carboxymutase (C1R06_Kbase.sbml_R_rxn05115_c0)
   5 phosphoribosyl 5 carboxyaminoimidazole ⇌ 5 Phosphoribosyl 4 carboxy 5 aminoimidazole  (cytosol_0)
   Note: PROTEIN_ASSOCIATION:C1R06.fsa_assembly.RAST.CDS.2501

1832. ATP IDP phosphotransferase (C1R06_Kbase.sbml_R_rxn00515_c0)
   ATP + IDP ⇌ ADP + ITP  (cytosol_0)
   Note: PROTEIN_ASSOCIATION:C1R06.fsa_assembly.RAST.CDS.3613

1833. Inosine 5 triphosphate pyrophosphohydrolase (C1R06_Kbase.sbml_R_rxn00514_c0)
   H2O + ITP → PPi + 2 H plus + IMP  (cytosol_0)
   Note: PROTEIN_ASSOCIATION:C1R06.fsa_assembly.RAST.CDS.1933

1834. Inosine 5 monophosphate phosphohydrolase (C1R06_Kbase.sbml_R_rxn00831_c0)
   IMP + H2O → Phosphate + Inosine  (cytosol_0)
   Note: PROTEIN_ASSOCIATION:(C1R06.fsa_assembly.RAST.CDS.2798 or C1R06.fsa_assembly.RAST.CDS.1108 or (C1R06.fsa_assembly.RAST.CDS.3512 or C1R06.fsa_assembly.RAST.CDS.1108))

1835. 2 3 Dihydroxy 3 methylpentanoate hydro lyase (C1R06_Kbase.sbml_R_rxn03437_c0)
   2 3 Dihydroxy 3 methylvalerate → H2O + 3MOP  (cytosol_0)
   Note: PROTEIN_ASSOCIATION:C1R06.fsa_assembly.RAST.CDS.994

1836. 1D myo Inositol 4 phosphate phosphohydrolase (C1R06_Kbase.sbml_R_rxn00882_c0)
   H2O + Inositol 4 phosphate → Phosphate + L Inositol  (cytosol_0)
   Note: PROTEIN_ASSOCIATION:C1R06.fsa_assembly.RAST.CDS.3624

1837. S 3 Hydroxyisobutyryl CoA hydro lyase (C1R06_Kbase.sbml_R_rxn02949_c0)
   H2O + Methacrylyl CoA ⇌ S 3 Hydroxyisobutyryl CoA  (cytosol_0)
   Note: PROTEIN_ASSOCIATION:(C1R06.fsa_assembly.RAST.CDS.309 or C1R06.fsa_assembly.RAST.CDS.3057 or C1R06.fsa_assembly.RAST.CDS.2971 or C1R06.fsa_assembly.RAST.CDS.246 or C1R06.fsa_assembly.RAST.CDS.104 or C1R06.fsa_assembly.RAST.CDS.516 or C1R06.fsa_assembly.RAST.CDS.307 or C1R06.fsa_assembly.RAST.CDS.244 or C1R06.fsa_assembly.RAST.CDS.339 or C1R06.fsa_assembly.RAST.CDS.106)

1838. S 3 Hydroxyisobutyryl CoA hydrolase (C1R06_Kbase.sbml_R_rxn03433_c0)
   H2O + S 3 Hydroxyisobutyryl CoA → H plus + CoA + 3 Hydroxyisobutyrate  (cytosol_0)
   Note: PROTEIN_ASSOCIATION:C1R06.fsa_assembly.RAST.CDS.813

1839. ADP ribose ribophosphohydrolase (C1R06_Kbase.sbml_R_rxn00775_c0)
   H2O + ADPribose → 2 H plus + AMP + ribose 5 phosphate  (cytosol_0)
   Note: PROTEIN_ASSOCIATION:(C1R06.fsa_assembly.RAST.CDS.3955 or C1R06.fsa_assembly.RAST.CDS.3545)

1840. 2 5 dioxopentanoate NADP plus 5 oxidoreductase (C1R06_Kbase.sbml_R_rxn00196_c0)
   H2O + NADP + 2 5 Dioxopentanoate → 2 H plus + NADPH + 2 Oxoglutarate  (cytosol_0)
   Note: PROTEIN_ASSOCIATION:C1R06.fsa_assembly.RAST.CDS.319

1841. 2S 3S 3 Hydroxy 2 methylbutanoyl CoA hydro liase (C1R06_Kbase.sbml_R_rxn02934_c0)
   2 methyl 3 hydroxy butyryl CoA ⇌ H2O + Tiglyl CoA  (cytosol_0)
   Note: PROTEIN_ASSOCIATION:(C1R06.fsa_assembly.RAST.CDS.244 or C1R06.fsa_assembly.RAST.CDS.339 or C1R06.fsa_assembly.RAST.CDS.106 or C1R06.fsa_assembly.RAST.CDS.307 or C1R06.fsa_assembly.RAST.CDS.104 or C1R06.fsa_assembly.RAST.CDS.516 or C1R06.fsa_assembly.RAST.CDS.2971 or C1R06.fsa_assembly.RAST.CDS.246 or C1R06.fsa_assembly.RAST.CDS.309 or C1R06.fsa_assembly.RAST.CDS.3057)

1842. Branched chain acyl CoA dehydrogenase (C1R06_Kbase.sbml_R_rxn02270_c0)
   FADH2 + Tiglyl CoA → H plus + FAD + 2 Methylbutyryl CoA  (cytosol_0)
   Note: PROTEIN_ASSOCIATION:C1R06.fsa_assembly.RAST.CDS.815

1843. ATP ribose 1 5 bisphosphate phosphotransferase (C1R06_Kbase.sbml_R_rxn04651_c0)
   ATP + Ribose 1 5 bisphosphate → H plus + ADP + PRPP  (cytosol_0)
   Note: PROTEIN_ASSOCIATION:C1R06.fsa_assembly.RAST.CDS.3250

1844. 13 methyl 3 hydroxy tetra decanoyl ACP hydro lyase (C1R06_Kbase.sbml_R_rxn05402_c0)
   13 methyl 3 hydroxy tetra decanoyl ACP ⇌ H2O + 13 methyl trans tetra dec 2 enoyl ACP  (cytosol_0)
   Note: PROTEIN_ASSOCIATION:C1R06.fsa_assembly.RAST.CDS.178

1845. O phospho L serine phosphohydrolase (C1R06_Kbase.sbml_R_rxn00420_c0)
   H2O + phosphoserine → Phosphate + L Serine  (cytosol_0)
   Note: PROTEIN_ASSOCIATION:(C1R06.fsa_assembly.RAST.CDS.2696 or C1R06.fsa_assembly.RAST.CDS.3540 or C1R06.fsa_assembly.RAST.CDS.137 or C1R06.fsa_assembly.RAST.CDS.3799)

1846. isoheptadecanoyl Diacylglycerol kinase (C1R06_Kbase.sbml_R_rxn10253_c0)
   ATP + 1 2 Diisoheptadecanoyl sn glycerol ⇌ ADP + 1 2 diisoheptadecanoyl sn glycerol 3 phosphate  (cytosol_0)
   Note: PROTEIN_ASSOCIATION:(C1R06.fsa_assembly.RAST.CDS.3298 or C1R06.fsa_assembly.RAST.CDS.2280)

1847. 3 hydroxyacyl acyl carrier protein dehydratase n C18 0 (C1R06_Kbase.sbml_R_rxn07979_c0)
   R 3 Hydroxyoctadecanoyl acyl carrierprotein ⇌ H2O + trans octadec 2 enoyl acyl carrier protein  (cytosol_0)
   Note: PROTEIN_ASSOCIATION:C1R06.fsa_assembly.RAST.CDS.1119

1848. hydrogenobyrinic acid a c diamide cobalt cobalt ligase ADP forming (C1R06_Kbase.sbml_R_rxn03542_c0)
   ATP + H2O + Co2 plus + Hydrogenobyrinate diamide → 2 H plus + ADP + Phosphate + CobIIyrinate diamide  (cytosol_0)
   Note: PROTEIN_ASSOCIATION:C1R06.fsa_assembly.RAST.CDS.1165